Fructose and mannose metabolism in Escherichia coli KTE204
Subsystem of AGORA2 Escherichia coli KTE204, a genome-scale metabolic model of Escherichia coli KTE204, version 2.01. It holds 30 reactions and 63 genes.

1. alpha-D-mannosyl-3-phosphoglycerate phosphohydrolase (AMPGPH)
   2-(alpha-D-Mannosyl)-3-phosphoglycerate + H2O <-> H+ + 2(alpha-D-Mannosyl)-D-glycerate + phosphate  (cytosol)
   Genes: WP_001309353.1

2. D-Fructose 2-phosphate phosphatase (DF2PP)
   beta-D-Fructose 2-phosphate + H2O <-> D-Fructose + H+ + phosphate  (cytosol)
   Genes: WP_001309561.1

3. Hexokinase (D-Fructose:ATP) (HEX7), EC 2.7.1.1, 2.7.1.4
   ATP + D-Fructose -> ADP + D-Fructose 6-phosphate + H+  (cytosol)

4. ADP:D-fructose-6-phosphate 1-phosphotransferase (ADP1P)
   ADP + D-Fructose 6-phosphate <-> AMP + D-Fructose 1,6-bisphosphate + H+  (cytosol)
   Genes: WP_001309865.1 or WP_001538124.1 or WP_000621642.1 or A15I_RS04570

5. mannitol-1-phosphate 5-dehydrogenase (M1PD), EC 1.1.1.17
   D-Mannitol 1-phosphate + NAD+ <-> D-Fructose 6-phosphate + H+ + NADH  (cytosol)
   Genes: (WP_000645425.1 or WP_071528403.1 or WP_071528398.1 or A15I_RS05410 or WP_071524622.1) or (A15I_RS05410 or WP_071524622.1 or WP_000645425.1 or WP_071528403.1 or WP_071528398.1)

6. Mannose-6-Phosphate Isomerase (MAN6PI), EC 5.3.1.8
   D-Mannose 6-phosphate <-> D-Fructose 6-phosphate  (cytosol)
   Genes: A15I_RS16610 or A15I_RS14700 or A15I_RS14610 or WP_001170697.1

7. sorbitol-6-phosphate dehydrogenase (SBTPD), EC 1.1.1.140
   NAD+ + D-Sorbitol 6-phosphate <-> D-Fructose 6-phosphate + H+ + NADH  (cytosol)
   Genes: (WP_001195423.1 or A15I_RS11530 or A15I_RS03055) or (WP_001195423.1 or A15I_RS11530 or A15I_RS03055)

8. Ketohexokinase (KHK), EC 2.7.1.3
   ATP + D-Fructose -> ADP + D-Fructose 1-phosphate + H+  (cytosol)
   Genes: A15I_RS03300

9. D-Fructose 1-Phosphate D-Glyceraldehyde-3-Phosphate-Lyase (FBA2), EC 4.1.2.13
   D-Fructose 1-phosphate <-> Dihydroxyacetone phosphate + D-Glyceraldehyde  (cytosol)
   Genes: A15I_RS10375 or WP_000440775.1

10. L-fuculose 1-phosphate aldolase (FCLPA), EC 4.1.2.17
   L-Fuculose 1-phosphate <-> Dihydroxyacetone phosphate + (S)-lactaldehyde  (cytosol)
   Genes: (A15I_RS11055 or A15I_RS01620) or A15I_RS07830

11. Rhamnulose-1-phosphate aldolase (RMPA), EC 4.1.2.19
   L-Rhamnulose 1-phosphate <-> Dihydroxyacetone phosphate + (S)-lactaldehyde  (cytosol)
   Genes: A15I_RS03855 or WP_001179732.1

12. Triokinase (TRIOK), EC 2.7.1.28
   ATP + D-Glyceraldehyde -> ADP + Glyceraldehyde 3-phosphate + H+  (cytosol)
   Genes: WP_001309311.1 or A15I_RS22345

13. xylose isomerase (XYLI2), EC 5.3.1.5
   D-glucose <-> D-Fructose  (cytosol)
   Genes: (WP_001149573.1 or A15I_RS05570) or (WP_000789993.1 or A15I_RS03030)

14. ATP:erythritol 4-phosphotransferase (ETLPT)
   ATP + Erythritol <-> ADP + D-Erythritol 4-phosphate  (cytosol)
   Genes: WP_000136788.1 or A15I_RS03535

15. Fructose-2, 6-Bisphosphate 2-Phosphatase (FBP26), EC 3.1.3.46
   beta-D-fructofuranose 2,6-bisphosphate(4-) + H2O -> D-Fructose 6-phosphate + phosphate  (cytosol)
   Genes: A15I_RS03450 or A15I_RS22515

16. L-fucose isomerase (FCI), EC 5.3.1.25
   L-fucose <-> L-fuculose  (cytosol)
   Genes: A15I_RS11045 or WP_000724167.1

17. L-fuculokinase (FCLK), EC 2.7.1.51
   ATP + L-fuculose -> ADP + L-Fuculose 1-phosphate + H+  (cytosol)
   Genes: A15I_RS11040 or WP_000808352.1

18. Fucokinase (FK), EC 2.7.1.52
   ATP + L-fucose -> ADP + L-Fucose 1-phosphate + H+  (cytosol)
   Genes: WP_000091263.1 or A15I_RS14025

19. Hexokinase (D-Mannose:ATP) (HEX4), EC 2.7.1.1, 2.7.1.7
   ATP + D-Mannose -> ADP + H+ + D-Mannose 6-phosphate  (cytosol)

20. Phosphomannomutase (PMANM), EC 5.4.2.8
   D-Mannose 1-phosphate <-> D-Mannose 6-phosphate  (cytosol)
   Genes: A15I_RS14710 or A15I_RS14615

21. mannose-1-phosphate guanylyltransferase (MAN1PT), EC 2.7.7.13
   GTP + H+ + D-Mannose 1-phosphate -> GDP-alpha-D-mannose(2-) + Diphosphate  (cytosol)
   Genes: WP_001538019.1 or WP_001538019.1

22. GDP-D-Mannose Dehydratase (GMAND), EC 4.2.1.47
   GDP-alpha-D-mannose(2-) -> GDP-4-dehydro-6-deoxy-alpha-D-mannose(2-) + H2O  (cytosol)
   Genes: A15I_RS14685 or A15I_RS14590 or WP_000335121.1 or WP_000048190.1

23. GDP-L-Fucose Synthase (GFUCS), EC 1.1.1.271
   GDP-4-dehydro-6-deoxy-alpha-D-mannose(2-) + H+ + NADPH -> GDP-L-fucose(2-) + NADP+  (cytosol)
   Genes: A15I_RS14690 or A15I_RS14595

24. Mannose-1-Phosphate Guanylyltransferase (GDP) (MAN1PT2), EC 2.7.7.22
   GDP + H+ + D-Mannose 1-phosphate -> GDP-alpha-D-mannose(2-) + phosphate  (cytosol)
   Genes: (A15I_RS14610 or A15I_RS14700) or (A15I_RS14700 or A15I_RS14610)

25. Alpha-galactosidase (EC 3.2.1.22) (MANA4)
   H2O + mannotriose (beta-1,4) <-> D-Galactose + Melibiose  (cytosol)
   Genes: A15I_RS02580

26. mannitol 1 phosphatase (MNLP)
   H2O + D-Mannitol 1-phosphate -> D-Mannitol + phosphate  (cytosol)
   Genes: A15I_RS19795

27. L-rhamnose isomerase (RMI), EC 5.3.1.14
   L-Rhamnose <-> L-Rhamnulose  (cytosol)
   Genes: (WP_001309886.1 or A15I_RS03850) or (WP_001309886.1 or A15I_RS03850)

28. rhamnulokinase (RMK), EC 2.7.1.5
   ATP + L-Rhamnulose -> ADP + H+ + L-Rhamnulose 1-phosphate  (cytosol)
   Genes: A15I_RS03845 or WP_000144068.1

29. salicylaldehyde:NAD+ oxidoreductase (SCALDOR)
   H2O + NAD+ + Salicylaldehyde <-> 2 H+ + NADH + Salicylic acid, o-Hydroxybenzoic acid  (cytosol)
   Genes: WP_001289182.1 or A15I_RS06425 or WP_000799946.1

30. L-sorbose 1-phosphate reductase (SRBL1PR), EC 1.1.1.-
   NADPH + L-Sorbose 1-phosphate <-> NADP+ + D-Sorbitol 6-phosphate  (cytosol)
   Genes: WP_000858557.1 or A15I_RS03080 or WP_000853233.1